MetaCyc:superoxide radicals degradation in an organism or community that the file does not name
Subsystem of Model Exported from COBRA Toolbox (emilpaulitz/PCM), a genome-scale metabolic model of an organism or community that the file does not name. It holds 3 reactions and 1 gene.

1. hydrogen-peroxide:hydrogen-peroxide oxidoreductase (R00009), EC 1.11.1.21, 1.11.1.6
   2 Hydrogen peroxide + 0.447034 prot_standard -> 2 H2O, water + O2, oxygen  (chloroplast)
   Note: Imported from aragem model, gpr from Uniprot

2. superoxide:superoxide oxidoreductase (reversible) (R00275_REV), EC 1.15.1.1
   O2, oxygen + Hydrogen peroxide + 5.08222e-05 prot_G00639 -> 2 H+, proton + 2 Superoxide  (chloroplast)
   Genes: ATTanz_1_2G27760

3. superoxide:superoxide oxidoreductase (R00275), EC 1.15.1.1
   2 H+, proton + 2 Superoxide + 5.08222e-05 prot_G00639 -> O2, oxygen + Hydrogen peroxide  (chloroplast)
   Genes: ATTanz_1_2G27760